One subsystem of AGORA2 Bacillus cereus F837, a genome-scale metabolic model of Bacillus cereus F837, version 2.01: 3 reactions and 7 genes.

1. beta-D-Galactosyl-1,4-beta-D-glucosylceramide galactohydrolase
   beta-D-Galactosyl-1,4-beta-D-glucosylceramide + H2O <=> D-Galactose + D-glucosyl-N-acylsphingosine  (cytosol)
   Genes: BCF_RS01670

2. beta-D-Galactosyl-1,4-beta-D-glucosylceramide galactohydrolase
   beta-D-Galactosyl-1,4-beta-D-glucosylceramide + H2O <=> beta D-Galactose + D-glucosyl-N-acylsphingosine  (cytosol)
   Genes: BCF_RS01670

3. Sphingomyelin Phosphodiesterase, EC 3.1.4.12
   H2O + sphingomyelin betaine => choline phosphate(1-) + N-acylsphingosine + H+  (cytosol)
   Genes: WP_001171054.1 or BCF_RS20130 or WP_001069263.1 or WP_000748663.1 or BCF_RS17955 or BCF_RS12430

Subsystem: Sphingolipid metabolism